TRPSYN-PWY2 in an organism or community that the file does not name
Subsystem of BV (cumbof/muODE), a genome-scale metabolic model of an organism or community that the file does not name. It holds 8 reactions and 7 genes.

1. chorismate pyruvate-lyase (amino-accepting; anthranilate-forming) (rxn00726_c0), EC 4.1.3.27
   NH3 + Chorismate => Pyruvate + H+ + H2O + Anthranilate  (cytosol)
   Genes: CP000139_1_4116

2. N-(5-Phospho-D-ribosyl)anthranilate:pyrophosphate phosphoribosyl-transferase (rxn00791_c0), EC 2.4.2.18
   PRPP + Anthranilate => H+ + PPi + N-5-phosphoribosyl-anthranilate  (cytosol)
   Genes: CP000139_1_4118

3. N-(5-Phospho-beta-D-ribosyl)anthranilate ketol-isomerase (rxn02508_c0), EC 5.3.1.24
   N-5-phosphoribosyl-anthranilate <=> 1-(2-carboxyphenylamino)-1-deoxyribulose 5-phosphate  (cytosol)
   Genes: CP000139_1_4120

4. 1-(2-Carboxyphenylamino)-1-deoxy-D-ribulose-5-phosphate carboxy-lyase(cyclizing) (rxn02507_c0), EC 4.1.1.48
   H+ + 1-(2-carboxyphenylamino)-1-deoxyribulose 5-phosphate => CO2 + H2O + Indoleglycerol phosphate  (cytosol)
   Genes: CP000139_1_4119

5. (1S,2R)-1-C-(indol-3-yl)glycerol 3-phosphate D-glyceraldehyde-3-phosphate-lyase (rxn01682_c0), EC 4.2.1.20
   Indoleglycerol phosphate <=> indol + Glyceraldehyde3-phosphate  (cytosol)
   Genes: (CP000139_1_2461 or CP000139_1_4115) and CP000139_1_4121

6. L-serine hydro-lyase (adding indole; L-tryptophan-forming) (rxn00474_c0), EC 4.2.1.20
   L-Serine + indol => H2O + L-Tryptophan  (cytosol)
   Genes: (CP000139_1_2461 or CP000139_1_4115) and CP000139_1_4121

7. L-serine hydro-lyase [adding 1-C-(indol-3-yl)glycerol 3-phosphate; L-tryptophan and glyceraldehyde-3-phosphate-forming] (rxn01964_c0), EC 4.2.1.20
   L-Serine + Indoleglycerol phosphate => H2O + L-Tryptophan + Glyceraldehyde3-phosphate  (cytosol)
   Genes: (CP000139_1_2461 or CP000139_1_4115) and CP000139_1_4121

8. Chorismate pyruvate-lyase (amino-accepting) (rxn00727_c0), EC 4.1.3.27
   L-Glutamine + Chorismate => Pyruvate + H+ + L-Glutamate + Anthranilate  (cytosol)
   Genes: CP000139_1_4116

Genes: CP000139_1_2461, CP000139_1_4115, CP000139_1_4121, CP000139_1_4116, CP000139_1_4118, CP000139_1_4119, CP000139_1_4120